Penicillin and cephalosporin biosynthesis in Francisella tularensis subsp. tularensis TIGB03
Subsystem of Path2Models BMID000000140913, a genome-scale metabolic model of Francisella tularensis subsp. tularensis TIGB03. It holds 1 reaction and 1 gene.
The model assigns no subsystems; reactions are grouped by the KEGG pathway of their KEGG reaction, so a group may be only a fragment of its pathway. Arrows are two-way because the pipeline did not curate directions.

reaction | equation | compartment | EC | gene rule | PMID
R04872 | isopenicillin N(1-) + 2 H2O ⇌ N-[(5S)-5-ammonio-5-carboxylatopentanoyl]-L-cysteinyl-D-valinate + dioxygen | intracellular | 1.21.3.1 | FTU_0146 | -